A KEGG organism pathway
Organism: Dictyostelium purpureum (cellular slime mold) (Eukaryotes > Protists > Amoebozoa > Dictyostelia)
Derived from the reference map by orthology, which does not show that the pathway is active here.

[Reaction sequence 1]
1) beta-D-Glucose 6-phosphate => D-Glucono-1,5-lactone 6-phosphate. beta-D-Glucose 6-phosphate + NADP+ <=> D-Glucono-1,5-lactone 6-phosphate + NADPH + H+ (R02736, EC 1.1.1.363, 1.1.1.49). Catalysed by glucose-6-phosphate 1-dehydrogenase: DICPUDRAFT_45843. Alternatively: beta-D-Glucose 6-phosphate + NAD+ <=> D-Glucono-1,5-lactone 6-phosphate + NADH + H+ (R10907, EC 1.1.1.363). Catalysed by glucose-6-phosphate 1-dehydrogenase: DICPUDRAFT_45843.
2) D-Glucono-1,5-lactone 6-phosphate => 6-Phospho-D-gluconate. D-Glucono-1,5-lactone 6-phosphate + H2O <=> 6-Phospho-D-gluconate (R02035, EC 3.1.1.31). Catalysed by 6-phosphogluconolactonase: DICPUDRAFT_34691.
3) 6-Phospho-D-gluconate => D-Ribulose 5-phosphate. 6-Phospho-D-gluconate + NADP+ <=> D-Ribulose 5-phosphate + CO2 + NADPH + H+ (R01528, EC 1.1.1.44). Catalysed by 6-phosphogluconate dehydrogenase: DICPUDRAFT_51512. Alternatively: 6-Phospho-D-gluconate + NAD+ <=> D-Ribulose 5-phosphate + CO2 + NADH + H+ (R10221, EC 1.1.1.343). Catalysed by 6-phosphogluconate dehydrogenase: DICPUDRAFT_51512.
4) D-Ribulose 5-phosphate <=> D-Xylulose 5-phosphate (R01529, EC 5.1.3.1). Catalysed by ribulose-phosphate 3-epimerase: DICPUDRAFT_92583.
5) From the product of step 3: D-Ribulose 5-phosphate <=> D-Ribose 5-phosphate. D-Ribose 5-phosphate <=> D-Ribulose 5-phosphate (R01056, EC 5.3.1.6). Catalysed by ribose 5-phosphate isomerase A: DICPUDRAFT_158443.
6) D-Ribose 5-phosphate + D-Xylulose 5-phosphate <=> Sedoheptulose 7-phosphate + D-Glyceraldehyde 3-phosphate. Sedoheptulose 7-phosphate + D-Glyceraldehyde 3-phosphate <=> D-Ribose 5-phosphate + D-Xylulose 5-phosphate (R01641, EC 2.2.1.1). Catalysed by transketolase: DICPUDRAFT_56594.
7) Sedoheptulose 7-phosphate + D-Glyceraldehyde 3-phosphate <=> D-Erythrose 4-phosphate + D-Fructose 6-phosphate (R08575, EC 2.2.1.2). Catalysed by transaldolase: DICPUDRAFT_46484.
8) D-Erythrose 4-phosphate + D-Xylulose 5-phosphate <=> D-Fructose 6-phosphate + D-Glyceraldehyde 3-phosphate. D-Fructose 6-phosphate + D-Glyceraldehyde 3-phosphate <=> D-Erythrose 4-phosphate + D-Xylulose 5-phosphate (R01067, EC 2.2.1.1). Catalysed by transketolase: DICPUDRAFT_56594.
9) D-Fructose 6-phosphate <=> alpha-D-Glucose 6-phosphate. alpha-D-Glucose 6-phosphate <=> D-Fructose 6-phosphate (R13199, EC 5.3.1.9). Catalysed by glucose-6-phosphate isomerase: DICPUDRAFT_93752.
10) alpha-D-Glucose 6-phosphate <=> beta-D-Glucose 6-phosphate (R02739, EC 5.3.1.9). Catalysed by glucose-6-phosphate isomerase: DICPUDRAFT_93752.

[Reaction sequence 2]
1) alpha-D-Glucose => alpha-D-Glucose 6-phosphate. ATP + alpha-D-Glucose <=> ADP + alpha-D-Glucose 6-phosphate (R01786, EC 2.7.1.2). Catalysed by glucokinase: DICPUDRAFT_47001. Alternatively: alpha-D-Glucose + ADP <=> alpha-D-Glucose 6-phosphate + AMP (R09085, EC 2.7.1.147). Catalysed by ADP-dependent glucokinase: DICPUDRAFT_50094.
2) alpha-D-Glucose 6-phosphate <=> D-Fructose 6-phosphate. Reaction R13199 (DICPUDRAFT_93752), as in step 9 of reaction sequence 1.
3) D-Fructose 6-phosphate => D-Fructose 1,6-bisphosphate. ATP + D-Fructose 6-phosphate <=> ADP + D-Fructose 1,6-bisphosphate (R00756, EC 2.7.1.11). Catalysed by 6-phosphofructokinase 1: DICPUDRAFT_55132.
4) D-Fructose 1,6-bisphosphate <=> Glycerone phosphate + D-Glyceraldehyde 3-phosphate (R01068, EC 4.1.2.13). Catalysed by fructose-bisphosphate aldolase, class I: DICPUDRAFT_49487.
5) Glycerone phosphate <=> D-Glyceraldehyde 3-phosphate. D-Glyceraldehyde 3-phosphate <=> Glycerone phosphate (R01015, EC 5.3.1.1). Catalysed by triosephosphate isomerase (TIM): DICPUDRAFT_44767.
6) D-Glyceraldehyde 3-phosphate <=> 3-Phospho-D-glyceroyl phosphate. D-Glyceraldehyde 3-phosphate + Orthophosphate + NAD+ <=> 3-Phospho-D-glyceroyl phosphate + NADH + H+ (R01061, EC 1.2.1.12). Catalysed by glyceraldehyde 3-phosphate dehydrogenase (phosphorylating): DICPUDRAFT_91547.
7) 3-Phospho-D-glyceroyl phosphate <=> 3-Phospho-D-glycerate. ATP + 3-Phospho-D-glycerate <=> ADP + 3-Phospho-D-glyceroyl phosphate (R01512, EC 2.7.2.3). Catalysed by phosphoglycerate kinase: DICPUDRAFT_48421.
8) 3-Phospho-D-glycerate <=> 2-Phospho-D-glycerate. 2-Phospho-D-glycerate <=> 3-Phospho-D-glycerate (R01518, EC 5.4.2.11). Catalysed by 2,3-bisphosphoglycerate-dependent phosphoglycerate mutase: DICPUDRAFT_93916.
9) 2-Phospho-D-glycerate <=> Phosphoenolpyruvate. 2-Phospho-D-glycerate <=> Phosphoenolpyruvate + H2O (R00658, EC 4.2.1.11). Catalysed by enolase 1/2/3: DICPUDRAFT_54877.
10) Phosphoenolpyruvate => Pyruvate. ATP + Pyruvate <=> ADP + Phosphoenolpyruvate (R00200, EC 2.7.1.40). Catalysed by pyruvate kinase: DICPUDRAFT_50437.

[Reaction sequence 3]
1) Oxaloacetate + Acetyl-CoA <=> Citrate. Citrate + CoA <=> Acetyl-CoA + H2O + Oxaloacetate (R00351, EC 2.3.3.1). Catalysed by citrate synthase: DICPUDRAFT_50173, DICPUDRAFT_91550, DICPUDRAFT_98481.
2) Citrate => Isocitrate. Citrate <=> cis-Aconitate + H2O (R01325, EC 4.2.1.3). Catalysed by aconitate hydratase: DICPUDRAFT_45137, DICPUDRAFT_48011. Then: Isocitrate <=> cis-Aconitate + H2O (R01900, EC 4.2.1.3). Catalysed by aconitate hydratase: DICPUDRAFT_45137, DICPUDRAFT_48011. Alternatively: Citrate <=> Isocitrate (R01324, EC 4.2.1.3). Catalysed by aconitate hydratase: DICPUDRAFT_45137, DICPUDRAFT_48011.
3) Isocitrate => 2-Oxoglutarate. Isocitrate + NADP+ <=> Oxalosuccinate + NADPH + H+ (R01899, EC 1.1.1.42). Catalysed by isocitrate dehydrogenase: DICPUDRAFT_154640, DICPUDRAFT_52874. Then: Oxalosuccinate <=> 2-Oxoglutarate + CO2 (R00268, EC 1.1.1.42). Catalysed by isocitrate dehydrogenase: DICPUDRAFT_154640, DICPUDRAFT_52874. Alternatively: Isocitrate + NADP+ <=> 2-Oxoglutarate + CO2 + NADPH + H+ (R00267, EC 1.1.1.42). Catalysed by isocitrate dehydrogenase: DICPUDRAFT_154640, DICPUDRAFT_52874. Alternatively: Isocitrate + NAD+ <=> 2-Oxoglutarate + CO2 + NADH + H+ (R00709, EC 1.1.1.41). Catalysed by isocitrate dehydrogenase (NAD+): DICPUDRAFT_80730, DICPUDRAFT_98388.

[Reaction sequence 4]
1) Acetyl-CoA + Oxaloacetate <=> Citrate. Reaction R00351 (DICPUDRAFT_50173, DICPUDRAFT_91550, DICPUDRAFT_98481), as in step 1 of reaction sequence 3.
2) Citrate => cis-Aconitate. Reaction R01325 (DICPUDRAFT_45137, DICPUDRAFT_48011), as in step 2 of reaction sequence 3.
3) cis-Aconitate => Isocitrate. Reaction R01900 (DICPUDRAFT_45137, DICPUDRAFT_48011), as in step 2 of reaction sequence 3.
4) Isocitrate => Glyoxylate. Isocitrate <=> Succinate + Glyoxylate (R00479, EC 4.1.3.1). Catalysed by isocitrate/methylisocitrate lyase: DICPUDRAFT_92549.
5) Acetyl-CoA + Glyoxylate <=> (S)-Malate. (S)-Malate + CoA <=> Acetyl-CoA + H2O + Glyoxylate (R00472, EC 2.3.3.9). Catalysed by malate synthase: DICPUDRAFT_25628, DICPUDRAFT_48509.
6) (S)-Malate <=> Oxaloacetate. (S)-Malate + NAD+ <=> Oxaloacetate + NADH + H+ (R00342, EC 1.1.1.37). Catalysed by malate dehydrogenase: DICPUDRAFT_91190; malate dehydrogenase: DICPUDRAFT_76668, DICPUDRAFT_91907.

[Reaction sequence 5]
1) Glycine + Lipoylprotein <=> [Protein]-S8-aminomethyldihydrolipoyllysine + CO2 (R03425, EC 1.4.4.2). Catalysed by glycine cleavage system P protein (glycine dehydrogenase): DICPUDRAFT_78309.
2) [Protein]-S8-aminomethyldihydrolipoyllysine + Tetrahydrofolate <=> Dihydrolipoylprotein + 5,10-Methylenetetrahydrofolate + Ammonia (R04125, EC 2.1.2.10). Catalysed by glycine cleavage system T protein (aminomethyltransferase): DICPUDRAFT_43555.
3) Dihydrolipoylprotein => Lipoylprotein. Dihydrolipoylprotein + NAD+ <=> Lipoylprotein + NADH + H+ (R03815, EC 1.8.1.4). Catalysed by dihydrolipoyl dehydrogenase: DICPUDRAFT_46221.
4) From the substrate of step 2: Glycine + Tetrahydrofolate => Ammonia + 5,10-Methylenetetrahydrofolate. Glycine + Tetrahydrofolate + NAD+ <=> 5,10-Methylenetetrahydrofolate + Ammonia + CO2 + NADH + H+ (R01221, EC 1.4.1.27). Catalysed by glycine cleavage system P protein (glycine dehydrogenase): DICPUDRAFT_78309; dihydrolipoyl dehydrogenase: DICPUDRAFT_46221; glycine cleavage system T protein (aminomethyltransferase): DICPUDRAFT_43555; glycine cleavage system H protein: DICPUDRAFT_154651, DICPUDRAFT_48998, DICPUDRAFT_87860.

[Reaction sequence 6]
1) Phosphoenolpyruvate => Oxaloacetate. Orthophosphate + Oxaloacetate <=> H2O + Phosphoenolpyruvate + CO2 (R00345, EC 4.1.1.31). Catalysed by phosphoenolpyruvate carboxylase: DICPUDRAFT_97713.
2) Oxaloacetate <=> L-Aspartate. L-Aspartate + 2-Oxoglutarate <=> Oxaloacetate + L-Glutamate (R00355, EC 2.6.1.1). Catalysed by aspartate aminotransferase, cytoplasmic: DICPUDRAFT_93284; aspartate aminotransferase, mitochondrial: DICPUDRAFT_92991.
3) L-Aspartate <=> Oxaloacetate. Reaction R00355 (DICPUDRAFT_93284, DICPUDRAFT_92991), as in step 2 of reaction sequence 6.
4) Oxaloacetate => Phosphoenolpyruvate. ATP + Oxaloacetate <=> ADP + Phosphoenolpyruvate + CO2 (R00341, EC 4.1.1.49). Catalysed by phosphoenolpyruvate carboxykinase (ATP): DICPUDRAFT_47664.

[Reaction sequence 7]
1) Propanoyl-CoA => (S)-Methylmalonyl-CoA. ATP + Propanoyl-CoA + HCO3- <=> ADP + Orthophosphate + (S)-Methylmalonyl-CoA (R01859, EC 6.4.1.3). Catalysed by propionyl-CoA carboxylase alpha subunit: DICPUDRAFT_55697; propionyl-CoA carboxylase beta subunit: DICPUDRAFT_95166.
2) (S)-Methylmalonyl-CoA => (R)-Methylmalonyl-CoA. (R)-Methylmalonyl-CoA <=> (S)-Methylmalonyl-CoA (R02765, EC 5.1.99.1). Catalysed by methylmalonyl-CoA/ethylmalonyl-CoA epimerase: DICPUDRAFT_149546.
3) (R)-Methylmalonyl-CoA <=> Succinyl-CoA (R00833, EC 5.4.99.2). Catalysed by methylmalonyl-CoA mutase: DICPUDRAFT_86554.

[Reaction sequence 8 (genes listed for only part of it)]
1) CO2 + D-Ribulose 1,5-bisphosphate => 3-Phospho-D-glycerate. Reaction R00024. No gene is listed for this step.
2) 3-Phospho-D-glycerate <=> 3-Phospho-D-glyceroyl phosphate. Reaction R01512 (DICPUDRAFT_48421), as in step 7 of reaction sequence 2.
3) 3-Phospho-D-glyceroyl phosphate <=> D-Glyceraldehyde 3-phosphate. Reaction R01061 (DICPUDRAFT_91547), as in step 6 of reaction sequence 2.
4) D-Glyceraldehyde 3-phosphate <=> Glycerone phosphate. Reaction R01015 (DICPUDRAFT_44767), as in step 5 of reaction sequence 2.
5) D-Glyceraldehyde 3-phosphate + Glycerone phosphate <=> D-Fructose 1,6-bisphosphate. Reaction R01068 (DICPUDRAFT_49487), as in step 4 of reaction sequence 2.
6) D-Fructose 1,6-bisphosphate => D-Fructose 6-phosphate. D-Fructose 1,6-bisphosphate + H2O <=> D-Fructose 6-phosphate + Orthophosphate (R00762, EC 3.1.3.11). Catalysed by fructose-1,6-bisphosphatase I: DICPUDRAFT_45946.
7) D-Fructose 6-phosphate + D-Glyceraldehyde 3-phosphate <=> D-Erythrose 4-phosphate + D-Xylulose 5-phosphate. Reaction R01067 (DICPUDRAFT_56594), as in step 8 of reaction sequence 1.
8) D-Erythrose 4-phosphate + Glycerone phosphate => Sedoheptulose 1,7-bisphosphate. Sedoheptulose 1,7-bisphosphate <=> Glycerone phosphate + D-Erythrose 4-phosphate (R01829, EC 4.1.2.13). Catalysed by fructose-bisphosphate aldolase, class I: DICPUDRAFT_49487.
9) From the product of step 7: D-Erythrose 4-phosphate + D-Fructose 6-phosphate <=> Sedoheptulose 7-phosphate + D-Glyceraldehyde 3-phosphate. Reaction R08575 (DICPUDRAFT_46484), as in step 7 of reaction sequence 1.
10) From the product of step 8: Sedoheptulose 1,7-bisphosphate => Sedoheptulose 7-phosphate. Reaction R01845. No gene is listed for this step.
11) Sedoheptulose 7-phosphate + D-Glyceraldehyde 3-phosphate <=> D-Ribose 5-phosphate + D-Xylulose 5-phosphate. Reaction R01641 (DICPUDRAFT_56594), as in step 6 of reaction sequence 1.
12) D-Ribose 5-phosphate <=> D-Ribulose 5-phosphate. Reaction R01056 (DICPUDRAFT_158443), as in step 5 of reaction sequence 1.
13) From the product of step 11: D-Xylulose 5-phosphate <=> D-Ribulose 5-phosphate. Reaction R01529 (DICPUDRAFT_92583), as in step 4 of reaction sequence 1.
14) D-Ribulose 5-phosphate => D-Ribulose 1,5-bisphosphate. Reaction R01523. No gene is listed for this step.

[Reaction sequence 9]
1) Acetyl-CoA + Oxaloacetate <=> Citrate. Reaction R00351 (DICPUDRAFT_50173, DICPUDRAFT_91550, DICPUDRAFT_98481), as in step 1 of reaction sequence 3.
2) Citrate => Isocitrate. Reaction R01325 (DICPUDRAFT_45137, DICPUDRAFT_48011), as in step 2 of reaction sequence 3. Then: Reaction R01900 (DICPUDRAFT_45137, DICPUDRAFT_48011), as in step 2 of reaction sequence 3. Alternatively: Reaction R01324 (DICPUDRAFT_45137, DICPUDRAFT_48011), as in step 2 of reaction sequence 3.
3) Isocitrate => 2-Oxoglutarate. Reaction R01899 (DICPUDRAFT_154640, DICPUDRAFT_52874), as in step 3 of reaction sequence 3. Then: Reaction R00268 (DICPUDRAFT_154640, DICPUDRAFT_52874), as in step 3 of reaction sequence 3. Alternatively: Reaction R00267 (DICPUDRAFT_154640, DICPUDRAFT_52874), as in step 3 of reaction sequence 3. Alternatively: Reaction R00709 (DICPUDRAFT_80730, DICPUDRAFT_98388), as in step 3 of reaction sequence 3.
4) 2-Oxoglutarate + Enzyme N6-(lipoyl)lysine => [Dihydrolipoyllysine-residue succinyltransferase] S-succinyldihydrolipoyllysine. 2-Oxoglutarate + Thiamin diphosphate <=> 3-Carboxy-1-hydroxypropyl-ThPP + CO2 (R00621, EC 1.2.4.2). Catalysed by 2-oxoglutarate dehydrogenase E1 component: DICPUDRAFT_56740. Then: 3-Carboxy-1-hydroxypropyl-ThPP + Enzyme N6-(lipoyl)lysine <=> [Dihydrolipoyllysine-residue succinyltransferase] S-succinyldihydrolipoyllysine + Thiamin diphosphate (R03316, EC 1.2.4.2). Catalysed by 2-oxoglutarate dehydrogenase E1 component: DICPUDRAFT_56740. Alternatively: 2-Oxoglutarate + Enzyme N6-(lipoyl)lysine <=> [Dihydrolipoyllysine-residue succinyltransferase] S-succinyldihydrolipoyllysine + CO2 (R01700, EC 1.2.4.2). Catalysed by 2-oxoglutarate dehydrogenase E1 component: DICPUDRAFT_56740.
5) [Dihydrolipoyllysine-residue succinyltransferase] S-succinyldihydrolipoyllysine => Succinyl-CoA + Enzyme N6-(dihydrolipoyl)lysine. Succinyl-CoA + Enzyme N6-(dihydrolipoyl)lysine <=> CoA + [Dihydrolipoyllysine-residue succinyltransferase] S-succinyldihydrolipoyllysine (R02570, EC 2.3.1.61). Catalysed by 2-oxoglutarate dehydrogenase E2 component (dihydrolipoamide succinyltransferase): DICPUDRAFT_46241.
6) Enzyme N6-(dihydrolipoyl)lysine => Enzyme N6-(lipoyl)lysine. Enzyme N6-(dihydrolipoyl)lysine + NAD+ <=> Enzyme N6-(lipoyl)lysine + NADH + H+ (R07618, EC 1.8.1.4). Catalysed by dihydrolipoyl dehydrogenase: DICPUDRAFT_46221.
7) Succinyl-CoA <=> Succinate. GTP + Succinate + CoA <=> GDP + Orthophosphate + Succinyl-CoA (R00432, EC 6.2.1.4). Catalysed by succinyl-CoA synthetase alpha subunit: DICPUDRAFT_159229; succinyl-CoA synthetase beta subunit: DICPUDRAFT_156596, DICPUDRAFT_158646. Alternatively: ITP + Succinate + CoA <=> IDP + Orthophosphate + Succinyl-CoA (R00727, EC 6.2.1.4). Catalysed by succinyl-CoA synthetase alpha subunit: DICPUDRAFT_159229; succinyl-CoA synthetase beta subunit: DICPUDRAFT_156596, DICPUDRAFT_158646.
8) Succinate <=> Fumarate. Quinone + Succinate <=> Hydroquinone + Fumarate (R02164, EC 1.3.5.1). Catalysed by succinate dehydrogenase (ubiquinone) flavoprotein subunit: DICPUDRAFT_48520; succinate dehydrogenase (ubiquinone) iron-sulfur subunit: DICPUDRAFT_93700; succinate dehydrogenase (ubiquinone) cytochrome b560 subunit: DICPUDRAFT_92482, DICPUDRAFT_98679.
9) Fumarate <=> (S)-Malate. (S)-Malate <=> Fumarate + H2O (R01082, EC 4.2.1.2). Catalysed by fumarate hydratase, class II: DICPUDRAFT_158228.
10) (S)-Malate <=> Oxaloacetate. Reaction R00342 (DICPUDRAFT_91190, DICPUDRAFT_76668, DICPUDRAFT_91907), as in step 6 of reaction sequence 4.

[Reaction sequence 10 (genes listed for only part of it)]
1) D-Ribulose 1,5-bisphosphate => 2-Phosphoglycolate + 3-Phospho-D-glycerate. Reaction R03140. No gene is listed for this step.
2) 2-Phosphoglycolate => Glycolate. 2-Phosphoglycolate + H2O <=> Glycolate + Orthophosphate (R01334, EC 3.1.3.18). Catalysed by phosphoglycolate phosphatase: DICPUDRAFT_152608.
3) Glycolate + Oxygen <=> Glyoxylate + Hydrogen peroxide (R00475, EC 1.1.3.15). Catalysed by (S)-2-hydroxy-acid oxidase: DICPUDRAFT_97074.
4) Hydrogen peroxide => Oxygen. 2 Hydrogen peroxide <=> Oxygen + 2 H2O (R00009, EC 1.11.1.6). Catalysed by catalase: DICPUDRAFT_50656, DICPUDRAFT_97663.
5) From the product of step 3: Glyoxylate + L-Glutamate => 2-Oxoglutarate + Glycine. Glycine + 2-Oxoglutarate <=> Glyoxylate + L-Glutamate (R00372, EC 2.6.1.44). Catalysed by alanine-glyoxylate transaminase / serine-glyoxylate transaminase / serine-pyruvate transaminase: DICPUDRAFT_99972.
  Alternative to step 5: Glyoxylate => Glycine. L-Alanine + Glyoxylate <=> Pyruvate + Glycine (R00369, EC 2.6.1.44). Catalysed by alanine-glyoxylate transaminase / serine-glyoxylate transaminase / serine-pyruvate transaminase: DICPUDRAFT_99972.
6) Glycine => L-Serine. 5,10-Methylenetetrahydrofolate + Glycine + H2O <=> Tetrahydrofolate + L-Serine (R00945, EC 2.1.2.1). Catalysed by glycine hydroxymethyltransferase: DICPUDRAFT_53574, DICPUDRAFT_97107.
7) L-Serine + Glyoxylate <=> Hydroxypyruvate + Glycine (R00588, EC 2.6.1.45). Catalysed by alanine-glyoxylate transaminase / serine-glyoxylate transaminase / serine-pyruvate transaminase: DICPUDRAFT_99972.
8) Hydroxypyruvate => D-Glycerate. Reaction R01388 or R01392. No gene is listed for this step.
9) D-Glycerate => 3-Phospho-D-glycerate. Reaction R01514. No gene is listed for this step.
10) From the product of step 7: Glycine => Ammonia. Reaction R01221 (DICPUDRAFT_78309, DICPUDRAFT_46221, DICPUDRAFT_43555, DICPUDRAFT_154651, DICPUDRAFT_48998, DICPUDRAFT_87860), as in step 4 of reaction sequence 5.

[Reaction sequence 11 (genes listed for only part of it)]
1) Propanoyl-CoA => Propenoyl-CoA. Propanoyl-CoA + Oxygen <=> Propenoyl-CoA + Hydrogen peroxide (R12356, EC 1.3.3.6). Catalysed by acyl-CoA oxidase: DICPUDRAFT_152296, DICPUDRAFT_158324, DICPUDRAFT_158763, DICPUDRAFT_33780, DICPUDRAFT_77698, DICPUDRAFT_97730.
2) Propenoyl-CoA => 3-Hydroxypropionyl-CoA. 3-Hydroxypropionyl-CoA <=> Propenoyl-CoA + H2O (R03045, EC 4.2.1.17). Catalysed by enoyl-CoA hydratase: DICPUDRAFT_54444.
3) 3-Hydroxypropionyl-CoA => 3-Hydroxypropanoate. 3-Hydroxypropanoate + CoA <=> 3-Hydroxypropionyl-CoA + H2O (R03158, EC 3.1.2.4). Catalysed by 3-hydroxyisobutyryl-CoA hydrolase: DICPUDRAFT_33863, DICPUDRAFT_38120, DICPUDRAFT_77995, DICPUDRAFT_87986.
4) 3-Hydroxypropanoate => 3-Oxopropanoate. Reaction R01608. No gene is listed for this step.
5) 3-Oxopropanoate => Acetyl-CoA. 3-Oxopropanoate + CoA + NAD+ <=> Acetyl-CoA + CO2 + NADH + H+ (R00705, EC 1.2.1.18, 1.2.1.27). Catalysed by malonate-semialdehyde dehydrogenase (acetylating) / methylmalonate-semialdehyde dehydrogenase: DICPUDRAFT_51594. Alternatively: 3-Oxopropanoate + CoA + NADP+ <=> Acetyl-CoA + CO2 + NADPH + H+ (R00706, EC 1.2.1.18). Catalysed by malonate-semialdehyde dehydrogenase (acetylating) / methylmalonate-semialdehyde dehydrogenase: DICPUDRAFT_51594.

[Reaction sequence 12 (genes listed for only part of it)]
1) 3-Phospho-D-glycerate => 3-Phosphonooxypyruvate. 3-Phospho-D-glycerate + NAD+ <=> 3-Phosphonooxypyruvate + NADH + H+ (R01513, EC 1.1.1.95). Catalysed by D-3-phosphoglycerate dehydrogenase / 2-oxoglutarate reductase: DICPUDRAFT_57993.
2) 3-Phosphonooxypyruvate => O-Phospho-L-serine. O-Phospho-L-serine + 2-Oxoglutarate <=> 3-Phosphonooxypyruvate + L-Glutamate (R04173, EC 2.6.1.52). Catalysed by phosphoserine aminotransferase: DICPUDRAFT_146760.
3) O-Phospho-L-serine => L-Serine. Reaction R00582. No gene is listed for this step.

[Further reactions]
  Crotonoyl-CoA <=> (S)-3-Hydroxybutanoyl-CoA. (S)-3-Hydroxybutanoyl-CoA <=> Crotonoyl-CoA + H2O (R03026, EC 4.2.1.17). Catalysed by enoyl-CoA hydratase: DICPUDRAFT_54444.
  Acetoacetyl-CoA <=> Acetyl-CoA. 2 Acetyl-CoA <=> CoA + Acetoacetyl-CoA (R00238, EC 2.3.1.9). Catalysed by acetyl-CoA C-acetyltransferase: DICPUDRAFT_41631.
  (2S)-Ethylmalonyl-CoA <=> (2R)-Ethylmalonyl-CoA (R09979, EC 5.1.99.1). Catalysed by methylmalonyl-CoA/ethylmalonyl-CoA epimerase: DICPUDRAFT_149546.
  Pyruvate <=> L-Alanine. L-Alanine + 2-Oxoglutarate <=> Pyruvate + L-Glutamate (R00258, EC 2.6.1.2). Catalysed by alanine transaminase: DICPUDRAFT_39475.
  Acetate => Acetyl-CoA. ATP + Acetate + CoA <=> AMP + Diphosphate + Acetyl-CoA (R00235, EC 6.2.1.1). Catalysed by acetyl-CoA synthetase: DICPUDRAFT_159099, DICPUDRAFT_51144.
  Formate + Tetrahydrofolate => 10-Formyltetrahydrofolate. Tetrahydrofolate + Formate + ATP <=> ADP + Orthophosphate + 10-Formyltetrahydrofolate (R00943, EC 6.3.4.3). Catalysed by formate--tetrahydrofolate ligase: DICPUDRAFT_97516.
  10-Formyltetrahydrofolate => 5,10-Methenyltetrahydrofolate. 5,10-Methenyltetrahydrofolate + H2O <=> 10-Formyltetrahydrofolate + H+ (R01655, EC 3.5.4.9). Catalysed by methylenetetrahydrofolate dehydrogenase (NADP+) / methenyltetrahydrofolate cyclohydrolase: DICPUDRAFT_155042.
  5,10-Methenyltetrahydrofolate => 5,10-Methylenetetrahydrofolate. 5,10-Methylenetetrahydrofolate + NADP+ <=> 5,10-Methenyltetrahydrofolate + NADPH (R01220, EC 1.5.1.5). Catalysed by methylenetetrahydrofolate dehydrogenase (NADP+) / methenyltetrahydrofolate cyclohydrolase: DICPUDRAFT_155042.
  5,10-Methylenetetrahydrofolate => 5-Methyltetrahydrofolate. 5-Methyltetrahydrofolate + NAD+ <=> 5,10-Methylenetetrahydrofolate + NADH + H+ (R07168, EC 1.5.1.54). Catalysed by methylenetetrahydrofolate reductase (NADH): DICPUDRAFT_34262.
  (S)-Malate <=> Pyruvate + CO2. (S)-Malate + NADP+ <=> Pyruvate + CO2 + NADPH + H+ (R00216, EC 1.1.1.40). Catalysed by malate dehydrogenase (oxaloacetate-decarboxylating)(NADP+): DICPUDRAFT_44565.
  O-Acetyl-L-serine + Hydrogen sulfide => L-Cysteine. O-Acetyl-L-serine + Hydrogen sulfide <=> L-Cysteine + Acetate (R00897, EC 2.5.1.47). Catalysed by cysteine synthase: DICPUDRAFT_150573.
  D-Ribose 5-phosphate <=> 5-Phospho-alpha-D-ribose 1-diphosphate. ATP + D-Ribose 5-phosphate <=> AMP + 5-Phospho-alpha-D-ribose 1-diphosphate (R01049, EC 2.7.6.1). Catalysed by ribose-phosphate pyrophosphokinase: DICPUDRAFT_159856, DICPUDRAFT_53750, DICPUDRAFT_58337.
  2-Oxoglutarate <=> L-Glutamate. L-Glutamate + NADP+ + H2O <=> 2-Oxoglutarate + Ammonia + NADPH + H+ (R00248, EC 1.4.1.3). Catalysed by glutamate dehydrogenase (NAD(P)+): DICPUDRAFT_55370.
  2-Methylcitrate => (Z)-But-2-ene-1,2,3-tricarboxylate. 2-Methylcitrate <=> (Z)-But-2-ene-1,2,3-tricarboxylate + H2O (R04424, EC 4.2.1.79). Catalysed by 2-methylcitrate dehydratase: DICPUDRAFT_148497.
  Pyruvate => Acetyl-CoA. Pyruvate + CoA + NAD+ <=> Acetyl-CoA + CO2 + NADH + H+ (R00209, EC 1.2.1.104). Catalysed by pyruvate dehydrogenase E1 component subunit alpha: DICPUDRAFT_146888; pyruvate dehydrogenase E1 component subunit beta: DICPUDRAFT_51682; dihydrolipoyl dehydrogenase: DICPUDRAFT_46221; pyruvate dehydrogenase E2 component (dihydrolipoyllysine-residue acetyltransferase): DICPUDRAFT_149003.
  Butanoyl-CoA => Crotonoyl-CoA. Butanoyl-CoA + FAD <=> FADH2 + Crotonoyl-CoA (R01175, EC 1.3.3.6). Catalysed by acyl-CoA oxidase: DICPUDRAFT_152296, DICPUDRAFT_158324, DICPUDRAFT_158763, DICPUDRAFT_33780, DICPUDRAFT_77698, DICPUDRAFT_97730.
  (S)-3-Hydroxybutanoyl-CoA <=> Acetoacetyl-CoA. (S)-3-Hydroxybutanoyl-CoA + NADP+ <=> Acetoacetyl-CoA + NADPH + H+ (R01976, EC 1.1.1.157). Catalysed by 3-hydroxybutyryl-CoA dehydrogenase: DICPUDRAFT_81401.
  2-Oxoglutarate => Succinyl-CoA. 2-Oxoglutarate + CoA + NAD+ <=> Succinyl-CoA + CO2 + NADH + H+ (R08549, EC 1.2.1.105). Catalysed by 2-oxoglutarate dehydrogenase E1 component: DICPUDRAFT_56740; dihydrolipoyl dehydrogenase: DICPUDRAFT_46221; 2-oxoglutarate dehydrogenase E2 component (dihydrolipoamide succinyltransferase): DICPUDRAFT_46241.
  alpha-D-Glucose 6-phosphate <=> beta-D-Fructose 6-phosphate (R02740, EC 5.3.1.9). Catalysed by glucose-6-phosphate isomerase: DICPUDRAFT_93752.
  L-Serine => Ammonia + Pyruvate. L-Serine <=> Pyruvate + Ammonia (R00220, EC 4.3.1.17, 4.3.1.19). Catalysed by threonine dehydratase: DICPUDRAFT_51500; L-serine/L-threonine ammonia-lyase: DICPUDRAFT_98285.
  D-Gluconic acid => 6-Phospho-D-gluconate. ATP + D-Gluconic acid <=> ADP + 6-Phospho-D-gluconate (R01737, EC 2.7.1.12). Catalysed by gluconokinase: DICPUDRAFT_76935.
  Formaldehyde => Formate. S-Formylglutathione + H2O <=> Formate + Glutathione (R00527, EC 3.1.2.12). Catalysed by S-formylglutathione hydrolase: DICPUDRAFT_74322.
  Formaldehyde => Formate. S-(Hydroxymethyl)glutathione + NAD+ <=> S-Formylglutathione + NADH + H+ (R06983, EC 1.1.1.284). Catalysed by S-(hydroxymethyl)glutathione dehydrogenase / alcohol dehydrogenase: DICPUDRAFT_48169.

Name of this pathway: Carbon metabolism - Dictyostelium purpureum (cellular slime mold)
KEGG pathway dpp01200
Class: Pathway map

Carbon metabolism is the most basic aspect of life. This map presents an overall view of central carbon metabolism, where the number of carbons is shown for each compound denoted by a circle, excluding a cofactor (CoA, CoM, THF, or THMPT) that is replaced by an asterisk. The map contains carbon utilization pathways of glycolysis (map00010), pentose phosphate pathway (map00030), and citrate cycle (map00020), and six known carbon fixation pathways (map00710 and map00720) as well as some pathways of methane metabolism (map00680). The six carbon fixation pathways are: (1) reductive pentose phosphate cycle (Calvin cycle) in plants and cyanobacteria that perform oxygenic photosynthesis, (2) reductive citrate cycle in photosynthetic green sulfur bacteria and some chemolithoautotrophs, (3) 3-hydroxypropionate bi-cycle in photosynthetic green nonsulfur bacteria, two variants of 4-hydroxybutyrate pathways in Crenarchaeota called (4) hydroxypropionate-hydroxybutyrate cycle and (5) dicarboxylate-hydroxybutyrate cycle, and (6) reductive acetyl-CoA pathway in methanogenic bacteria.

[Modules complete in this genome]
  Citrate cycle, first carbon oxidation, oxaloacetate => 2-oxoglutarate (M00010)
  Glyoxylate cycle (M00012)
  Glycolysis, core module involving three-carbon compounds (M00002)
  Pentose phosphate pathway (Pentose phosphate cycle) (M00004)
  PRPP biosynthesis, ribose-5P => PRPP (M00005)
  Pentose phosphate pathway, oxidative phase, glucose-6P => ribulose-5P (M00006)
  Glycolysis (Embden-Meyerhof pathway), glucose => pyruvate (M00001)
  Pentose phosphate pathway, non-oxidative phase, fructose-6P => ribose-5P (M00007)
  C4-dicarboxylic acid cycle, phosphoenolpyruvate carboxykinase type (M00170)
  Propanoyl-CoA metabolism, propanoyl-CoA => succinyl-CoA (M00741)
  Glycine cleavage system (M00621)
  CAM (Crassulacean acid metabolism), dark (M00168)
  Pyruvate oxidation, pyruvate => acetyl-CoA (M00307)
